Pyrimidine catabolism in Campylobacter coli LMG 9860
Subsystem of AGORA2 Campylobacter coli LMG 9860, a genome-scale metabolic model of Campylobacter coli LMG 9860, version 2.01. It holds 9 reactions and 6 genes.

1. ATP:2-deoxy-5-hydroxymethylcytidine-5-diphosphate phosphotransferase (2DOHMC5DPT)
   2-Deoxy-5-hydroxymethylcytidine-5-diphosphate + ATP <-> 2-Deoxy-5-hydroxymethylcytidine-5-triphosphate + ADP  (cytosol)
   Genes: ndk [WP_002778209.1]

2. Cytidine Deaminase (CYTD), EC 3.5.4.5
   Cytidine + H2O + H+ -> Ammonium + Uridine  (cytosol)
   Genes: CCO88_RS03055

3. Deoxycytidine Deaminase (DCYTD), EC 3.5.4.5
   Deoxycytidine + H2O + H+ -> Deoxyuridine + Ammonium  (cytosol)
   Genes: CCO88_RS03055

4. Dihydropyrimidinase (5, 6-Dihydrouracil) (DHPM1), EC 3.5.2.2
   5,6-dihydrouracil + H2O -> N-carbamoyl-beta-alaninate + H+  (cytosol)
   Genes: CCO88_RS05500

5. DUTP Diphosphatase (DUTPDP), EC 3.6.1.-, 3.6.1.23, 3.6.1.9
   dUTP + H2O -> dUMP + H+ + Diphosphate  (cytosol)
   Genes: CCO88_RS08150

6. 5-Nucleotidase (dUMP) (NTD1), EC 3.1.3.5, 3.1.3.89
   dUMP + H2O -> Deoxyuridine + phosphate  (cytosol)
   Genes: CCO88_RS05470

7. 5, 6-Dihydrouracil:NAD+ Oxidoreductase (r0236), EC 1.3.1.1
   5,6-dihydrouracil + NAD+ -> H+ + NADH + uracil  (cytosol)
   Genes: WP_002780118.1

8. 5, 6-Dihydrothymine:NAD+ Oxidoreductase (r0330), EC 1.3.1.1
   H+ + NADH + Thymine -> 5,6-dihydrothymine + NAD+  (cytosol)
   Genes: WP_002780118.1

9. Dihydropyrimidinase (Dihydrothymine) (DHPM2), EC 3.5.2.2
   5,6-dihydrothymine + H2O -> 3-Ureidoisobutyrate + H+  (cytosol)
   Genes: CCO88_RS05500

Genes: ndk, CCO88_RS03055, CCO88_RS05500, CCO88_RS08150, CCO88_RS05470, WP_002780118.1